Cardiolipin Biosynthesis CL(i-12:0/a-15:0/18:2(9Z,11Z)/21:0) (SMP0362193)

Organism: Homo sapiens
Category: Metabolite Pathway / Metabolic

Description:
Cardiolipin (CL) is an important component of the inner mitochondrial membrane where it constitutes about 20% of the total lipid composition. It is essential for the optimal function of numerous enzymes that are involved in mitochondrial energy metabolism (Wikipedia). Cardiolipin biosynthesis occurs mainly in the mitochondria, but there also exists an alternative synthesis route for CDP-diacylglycerol that takes place in the endoplasmic reticulum. This second route may supplement this pathway. All membrane-localized enzymes are coloured dark green in the image. First, dihydroxyacetone phosphate (or glycerone phosphate) from glycolysis is used by the cytosolic enzyme glycerol-3-phosphate dehydrogenase [NAD(+)] to synthesize sn-glycerol 3-phosphate. Second, the mitochondrial outer membrane enzyme glycerol-3-phosphate acyltransferase esterifies an acyl-group to the sn-1 position of sn-glycerol 3-phosphate to form 1-acyl-sn-glycerol 3-phosphate (lysophosphatidic acid or LPA). Third, the enzyme 1-acyl-sn-glycerol-3-phosphate acyltransferase converts LPA into phosphatidic acid (PA or 1,2-diacyl-sn-glycerol 3-phosphate) by esterifying an acyl-group to the sn-2 position of the glycerol backbone. PA is then transferred to the inner mitochondrial membrane to continue cardiolipin synthesis. Fourth, magnesium-dependent phosphatidate cytidylyltransferase catalyzes the conversion of PA into CDP-diacylglycerol. Fifth, CDP-diacylglycerol--glycerol-3-phosphate 3-phosphatidyltransferase synthesizes phosphatidylglycerophosphate (PGP). Sixth, phosphatidylglycerophosphatase and protein-tyrosine phosphatase dephosphorylates PGP to form phosphatidylglycerol (PG). Last, cardiolipin synthase catalyzes the synthesis of cardiolipin by transferring a phosphatidyl group from a second CDP-diacylglycerol to PG. It requires a divalent metal cation cofactor.

Proteins:
Glycerol-3-phosphate dehydrogenase [NAD(+)], cytoplasmic (GPD1, P21695); 1-Acyl-sn-glycerol-3-phosphate acyltransferase epsilon (AGPAT5, Q9NUQ2); Phosphatidate cytidylyltransferase 2 (CDS2, O95674); CDP-diacylglycerol--glycerol-3-phosphate 3-phosphatidyltransferase, mitochondrial (PGS1, Q32NB8); Phosphatidylglycerophosphatase and protein-tyrosine phosphatase 1 (PTPMT1, Q8WUK0); Cardiolipin synthase (CRLS1, Q9UJA2); Glycerol-3-phosphate acyltransferase

Genes in the diagram:
GPAM

Metabolites:
Anteisopentadecanoyl-CoA; CDP-DG(i-12:0/a-15:0); Coenzyme A; Cytidine monophosphate; Cytidine triphosphate; Dihydroxyacetone phosphate; Glycerol 3-phosphate; Hydrogen Ion; Isododecanoyl-CoA; LysoPA(i-12:0/0:0); NAD; NADH; PA(i-12:0/a-15:0); PG(16:0/16:0); PGP(i-12:0/a-15:0); Phosphate; Pyrophosphate; Water

Reactions among these elements:
1. Dihydroxyacetone phosphate + NADH => Glycerol 3-phosphate + NAD; catalyst: Glycerol-3-phosphate dehydrogenase [NAD(+)], cytoplasmic (GPD1)
2. Isododecanoyl-CoA + Glycerol 3-phosphate => Coenzyme A + LysoPA(i-12:0/0:0); catalyst: Glycerol-3-phosphate acyltransferase (GPAM)
3. LysoPA(i-12:0/0:0) + Anteisopentadecanoyl-CoA => PA(i-12:0/a-15:0) + Coenzyme A; catalyst: 1-Acyl-sn-glycerol-3-phosphate acyltransferase epsilon (AGPAT5)
4. Cytidine triphosphate + PA(i-12:0/a-15:0) => Pyrophosphate + CDP-DG(i-12:0/a-15:0); catalyst: Phosphatidate cytidylyltransferase 2 (CDS2)
5. CDP-DG(i-12:0/a-15:0) + Glycerol 3-phosphate => PGP(i-12:0/a-15:0) + Cytidine monophosphate; catalyst: CDP-diacylglycerol--glycerol-3-phosphate 3-phosphatidyltransferase, mitochondrial (PGS1)

References:
PMID 16678169, PMID 21173190, PMID 22409430, PMID 16460752, PMID 24549054, PMID 7772607, PMID 14702039, PMID 17974005